# Galactose metabolism - Clostridium botulinum A2
KEGG pathway cby00052
Organism: Clostridium botulinum A2 (Prokaryotes > Bacteria > Clostridia > Clostridium)
Derived from the reference map by orthology, which does not show that the pathway is active here.
Class: Metabolism > Carbohydrate metabolism

UDP-Galf biosynthesis, UDP-Glc => UDP-Galf (module M01004, complete in this genome):
1. UDP-glucose <=> UDP-alpha-D-galactose (R00291, EC 5.1.3.2). Catalysed by UDP-glucose 4-epimerase: CLM_3043, galE (CLM_3145), CLM_2304.
2. UDP-alpha-D-galactose <=> UDP-alpha-D-galactofuranose (R00505, EC 5.4.99.9). Catalysed by UDP-galactopyranose mutase: glf (CLM_3049).

Further reactions:
  D-Tagatose 6-phosphate <=> D-Tagatose 1,6-bisphosphate. D-Tagatose 6-phosphate + ATP <=> D-Tagatose 1,6-bisphosphate + ADP (R03236, EC 2.7.1.11). Catalysed by 6-phosphofructokinase 1: pfkA (CLM_3835).
  D-Tagatose 1,6-bisphosphate <=> Glycerone phosphate + D-Glyceraldehyde 3-phosphate (R01069, EC 4.1.2.40). Catalysed by tagatose 1,6-diphosphate aldolase GatY/KbaY: CLM_2210.
  D-Tagatose 6-phosphate <=> D-Tagatose 1,6-bisphosphate. CTP + D-Tagatose 6-phosphate <=> CDP + D-Tagatose 1,6-bisphosphate (R03237, EC 2.7.1.11). Catalysed by 6-phosphofructokinase 1: pfkA.
  D-Tagatose 6-phosphate <=> D-Tagatose 1,6-bisphosphate. UTP + D-Tagatose 6-phosphate <=> UDP + D-Tagatose 1,6-bisphosphate (R03238, EC 2.7.1.11). Catalysed by 6-phosphofructokinase 1: pfkA.
  D-Tagatose 6-phosphate <=> D-Tagatose 1,6-bisphosphate. ITP + D-Tagatose 6-phosphate <=> IDP + D-Tagatose 1,6-bisphosphate (R03239, EC 2.7.1.11). Catalysed by 6-phosphofructokinase 1: pfkA.
  alpha-D-Glucose <=> alpha-D-Glucose 6-phosphate. ATP + alpha-D-Glucose <=> ADP + alpha-D-Glucose 6-phosphate (R01786, EC 2.7.1.2). Catalysed by glucokinase: CLM_1845.
  Sucrose => D-Glucose + D-Fructose. Sucrose + H2O <=> D-Fructose + D-Glucose (R00801, EC 3.2.1.20). Catalysed by alpha-glucosidase: CLM_1846.
  D-Glucose 1-phosphate <=> UDP-glucose. UTP + D-Glucose 1-phosphate <=> Diphosphate + UDP-glucose (R00289, EC 2.7.7.9). Catalysed by UTP--glucose-1-phosphate uridylyltransferase: galU (CLM_3519).
  D-Glucose 1-phosphate <=> alpha-D-Glucose 6-phosphate (R00959, EC 5.4.2.2). Catalysed by phosphoglucomutase: CLM_3521, CLM_4124.

Modules complete in this genome:
  UDP-Galf biosynthesis, UDP-Glc => UDP-Galf (M01004)
